Cardiolipin Biosynthesis CL(16:1(9Z)/16:1(9Z)/18:0/20:2(11Z,14Z)) (SMP0640603)

Organism: Rattus norvegicus
Category: Metabolite Pathway / Metabolic
Propagated by homology from SMP0209756

Description:
Cardiolipin (CL) is an important component of the inner mitochondrial membrane where it constitutes about 20% of the total lipid composition. It is essential for the optimal function of numerous enzymes that are involved in mitochondrial energy metabolism (Wikipedia). Cardiolipin biosynthesis occurs mainly in the mitochondria, but there also exists an alternative synthesis route for CDP-diacylglycerol that takes place in the endoplasmic reticulum. This second route may supplement this pathway. All membrane-localized enzymes are coloured dark green in the image. First, dihydroxyacetone phosphate (or glycerone phosphate) from glycolysis is used by the cytosolic enzyme glycerol-3-phosphate dehydrogenase [NAD(+)] to synthesize sn-glycerol 3-phosphate. Second, the mitochondrial outer membrane enzyme glycerol-3-phosphate acyltransferase esterifies an acyl-group to the sn-1 position of sn-glycerol 3-phosphate to form 1-acyl-sn-glycerol 3-phosphate (lysophosphatidic acid or LPA). Third, the enzyme 1-acyl-sn-glycerol-3-phosphate acyltransferase converts LPA into phosphatidic acid (PA or 1,2-diacyl-sn-glycerol 3-phosphate) by esterifying an acyl-group to the sn-2 position of the glycerol backbone. PA is then transferred to the inner mitochondrial membrane to continue cardiolipin synthesis. Fourth, magnesium-dependent phosphatidate cytidylyltransferase catalyzes the conversion of PA into CDP-diacylglycerol. Fifth, CDP-diacylglycerol--glycerol-3-phosphate 3-phosphatidyltransferase synthesizes phosphatidylglycerophosphate (PGP). Sixth, phosphatidylglycerophosphatase and protein-tyrosine phosphatase dephosphorylates PGP to form phosphatidylglycerol (PG). Last, cardiolipin synthase catalyzes the synthesis of cardiolipin by transferring a phosphatidyl group from a second CDP-diacylglycerol to PG. It requires a divalent metal cation cofactor.

References:
PMID 15057822, PMID 22673903, PMID 15489334, PMID 15632090